AGORA2 Salmonella enterica subsp enterica serovar Agona str 27 O 98: Ascorbate and aldarate metabolism
Organism: Salmonella enterica subsp enterica serovar Agona str 27 O 98
9 reactions and 16 genes.

1. 2-Dehydro-3-deoxy-L-arabinonate hydro-lyase, EC 4.2.1.43
   2-Dehydro-3-deoxy-L-pentonate -> 2,5-Dioxopentanoate + H2O  (cytosol)
   Genes: WP_000048160.1 or SA27_RS20380

2. L-ascorbate 6-phosphate lactonase, EC 3.1.1.-
   L-ascorbate-6-phosphate + H2O -> 3-keto-L-gulonate-6-phosphate + H+  (cytosol)
   Genes: SA27_RS25400

3. galactarate dehydratase, EC 4.2.1.42
   D-Galactarate -> 5-Dehydro-4-deoxy-D-glucarate + H2O  (cytosol)
   Genes: (SA27_RS11125 or WP_000739136.1) or (WP_000697849.1 or SA27_RS16305 or SA27_RS22780 or WP_000822143.1)

4. 5-Dehydro-4-deoxy-D-glucarate hydro-lyase (decarboxylating), irreversible
   5-Dehydro-4-deoxy-D-glucarate + H+ -> 2,5-Dioxopentanoate + CO2 + H2O  (cytosol)
   Genes: WP_000565903.1

5. 5-dehydro-4-deoxyglucarate aldolase, EC 4.1.2.20
   5-Dehydro-4-deoxy-D-glucarate -> 2-Hydroxy-3-oxopropanoate + Pyruvate  (cytosol)
   Genes: SA27_RS11120

6. 2-dehydro-3-deoxyglucarate aldolase (EC 4.1.2.20)
   2-Hydroxy-3-oxopropanoate + Pyruvate <-> 2-Dehydro-3-deoxy-D-glucarate  (cytosol)
   Genes: SA27_RS11120

7. glucarate dehydratase, EC 4.2.1.40
   D-glucarate(2-) -> 5-Dehydro-4-deoxy-D-glucarate + H2O  (cytosol)
   Genes: (WP_000107112.1 or SA27_RS17985 or WP_071591117.1) or WP_000282953.1

8. D-glucarate hydro-lyase, EC 4.2.1.40
   D-glucarate(2-) -> 2-Dehydro-3-deoxy-D-glucarate + H2O  (cytosol)
   Genes: (WP_071591117.1 or SA27_RS17985 or WP_000107112.1) or WP_000282953.1

9. L-Gulono-1,4-lactone lactonohydrolase
   L-gulono-1,4-lactone + H2O <-> L-gulonate + H+  (cytosol)
   Genes: WP_000560527.1

Genes: WP_000048160.1, SA27_RS20380, SA27_RS11120, SA27_RS25400, WP_000565903.1, SA27_RS11125, WP_000739136.1, WP_000697849.1, SA27_RS16305, SA27_RS22780, WP_000822143.1, WP_000107112.1, SA27_RS17985, WP_071591117.1, WP_000282953.1, WP_000560527.1